A KEGG organism pathway
Organism: Roseicyclus elongatus (Prokaryotes > Bacteria > Alphaproteobacteria > Roseicyclus)
Projected from a reference pathway through KEGG orthologs, so not all of it need apply to this organism.

[Reactions]
trans-Cinnamate => cis-3-(3-Carboxyethenyl)-3,5-cyclohexadiene-1,2-diol. trans-Cinnamate + Oxygen + NADH + H+ <=> cis-3-(3-Carboxyethenyl)-3,5-cyclohexadiene-1,2-diol + NAD+ (R06783, EC 1.14.12.19). Catalysed by 3-phenylpropionate/trans-cinnamate dioxygenase ferredoxin reductase component: roselon_01418.
trans-3-Hydroxycinnamate => trans-2,3-Dihydroxycinnamate. trans-3-Hydroxycinnamate + Oxygen + NADH + H+ <=> trans-2,3-Dihydroxycinnamate + H2O + NAD+ (R06787, EC 1.14.13.127). Catalysed by 3-(3-hydroxy-phenyl)propionate hydroxylase: roselon_00793.
2-Oxo-2,3-dihydrofuran-5-acetate => 3-Oxoadipate. 2-Oxo-2,3-dihydrofuran-5-acetate + H2O <=> 3-Oxoadipate (R02991, EC 3.1.1.24). Catalysed by 3-oxoadipate enol-lactonase: roselon_02446.
3,4-Dihydroxybenzoate => 3-Carboxy-cis,cis-muconate. 3,4-Dihydroxybenzoate + Oxygen <=> 3-Carboxy-cis,cis-muconate (R01631, EC 1.13.11.3). Catalysed by protocatechuate 3,4-dioxygenase, alpha subunit: roselon_03603; protocatechuate 3,4-dioxygenase, beta subunit: roselon_03602.
2-Carboxy-2,5-dihydro-5-oxofuran-2-acetate => 2-Oxo-2,3-dihydrofuran-5-acetate. 2-Carboxy-2,5-dihydro-5-oxofuran-2-acetate <=> 2-Oxo-2,3-dihydrofuran-5-acetate + CO2 (R03470, EC 4.1.1.44). Catalysed by 4-carboxymuconolactone decarboxylase: roselon_00175, roselon_02216, roselon_03601.
4-Hydroxybenzoate => 3,4-Dihydroxybenzoate. 4-Hydroxybenzoate + Oxygen + NADPH + H+ <=> 3,4-Dihydroxybenzoate + NADP+ + H2O (R01298, EC 1.14.13.2). Catalysed by p-hydroxybenzoate 3-monooxygenase: roselon_03600.
Phenol => 4-Hydroxybenzoate. 4-Hydroxybenzoate <=> Phenol + CO2 (R01238, EC 4.1.1.61). Catalysed by flavin prenyltransferase: roselon_03239.
3-(3-Hydroxyphenyl)propanoic acid => 3-(2,3-Dihydroxyphenyl)propanoate. 3-(3-Hydroxyphenyl)propanoic acid + Oxygen + NADH + H+ <=> 3-(2,3-Dihydroxyphenyl)propanoate + H2O + NAD+ (R06786, EC 1.14.13.127). Catalysed by 3-(3-hydroxy-phenyl)propionate hydroxylase: roselon_00793.
Phenylpropanoate => cis-3-(Carboxy-ethyl)-3,5-cyclo-hexadiene-1,2-diol. Phenylpropanoate + Oxygen + NADH + H+ <=> cis-3-(Carboxy-ethyl)-3,5-cyclo-hexadiene-1,2-diol + NAD+ (R06782, EC 1.14.12.19). Catalysed by 3-phenylpropionate/trans-cinnamate dioxygenase ferredoxin reductase component: roselon_01418.
1-Hydroxymethylnaphthalene => 1-Naphthaldehyde. 1-Hydroxymethylnaphthalene + NAD+ <=> 1-Naphthaldehyde + NADH + H+ (R06917, EC 1.1.1.1). Catalysed by S-(hydroxymethyl)glutathione dehydrogenase / alcohol dehydrogenase: roselon_01125; alcohol dehydrogenase, propanol-preferring: roselon_02118.
(2-Naphthyl)methanol => 2-Naphthaldehyde. (2-Naphthyl)methanol + NAD+ <=> 2-Naphthaldehyde + NADH + H+ (R06927, EC 1.1.1.1). Catalysed by S-(hydroxymethyl)glutathione dehydrogenase / alcohol dehydrogenase: roselon_01125; alcohol dehydrogenase, propanol-preferring: roselon_02118.

This pathway is Degradation of aromatic compounds - Roseicyclus elongatus.
KEGG pathway red01220
Class: Pathway map
